One subsystem of 1078087.0 (lanl/friendlyNets), a genome-scale metabolic model of Parabacteroides sp. HGS0025: 12 reactions and 10 genes.
The model file names no subsystems; reactions are grouped by the subsystem or pathway that their identifiers have in BiGG, VMH, KEGG or MetaCyc, so a group may be only a fragment of its pathway.

reaction | equation | compartment | EC | gene rule | PMID
acetyl-CoA:3-methyl-2-oxobutanoate C-acetyltransferase (thioester-hydrolysing, carboxymethyl-forming) | H2O + Acetyl-CoA + 3-Methyl-2-oxobutanoate -> 2-Isopropylmalate + CoA + H+ | cytosol | 2.3.3.13, 4.1.3.12 | KKB52507.1 | -
2-Isopropylmalate hydro-lyase | 2-Isopropylmalate <-> H2O + 2-Isopropylmaleate | cytosol | 4.2.1.33 | KKB52509.1 or (KKB52509.1 and KKB52508.1) or KKB52508.1 | -
3-Isopropylmalate hydro-lyase | 3-Isopropylmalate <-> 2-Isopropylmaleate + H2O | cytosol | 4.2.1.33 | KKB52509.1 or (KKB52509.1 and KKB52508.1) or KKB52508.1 | -
(R)-2,3-Dihydroxy-3-methylpentanoate:NADP+ oxidoreductase (isomerizing) | 2,3-Dihydroxy-3-methylvalerate + NADP <-> (R)-3-Hydroxy-3-methyl-2-oxopentanoate + NADPH + H+ | cytosol | 1.1.1.86 | KKB52503.1 | -
3-Isopropylmalate:NAD+ oxidoreductase | NAD + 3-Isopropylmalate <-> 2-isopropyl-3-oxosuccinate + NADH + H+ | cytosol | 1.1.1.85 | KKB52512.1 | -
2-Oxo-4-methyl-3-carboxypentanoate decarboxylation | H+ + 2-isopropyl-3-oxosuccinate -> CO2 + 4MOP | cytosol | - | - | -
(R)-2,3-Dihydroxy-3-methylpentanoate hydro-lyase | 2,3-Dihydroxy-3-methylvalerate -> H2O + 3MOP | cytosol | 4.2.1.9 | KKB52499.1 or KKB49973.1 | -
(2R,3S)-3-methylmalate:NAD+ oxidoreductase | NADH + CO2 + 2-Oxobutyrate <-> D-erythro-3-Methylmalate + NAD | cytosol | 1.1.1.85 | KKB52512.1 | -
(R)-2,3-Dihydroxy-3-methylbutanoate:NADP+ oxidoreductase (isomerizing) | NADP + 2,3-Dihydroxy-isovalerate <-> 2-Oxo-3-hydroxyisovalerate + NADPH + H+ | cytosol | 1.1.1.86 | KKB52503.1 | -
rxn05109 | H2O + Pyruvate + Acetyl-CoA -> D-Citramalate + CoA + H+ | cytosol | 2.3.1.182 | KKB52510.1 | -
pyruvate:2-oxobutanoate acetaldehydetransferase (decarboxylating) | Pyruvate + H+ + 2-Oxobutyrate -> 2-Aceto-2-hydroxybutanoate + CO2 | cytosol | 2.2.1.6 | KKB52501.1 or KKB52500.1 | -
(S)-2-Aceto-2-hydroxybutanoate:NADP+ oxidoreductase (isomerizing) | 2-Aceto-2-hydroxybutanoate -> (R)-3-Hydroxy-3-methyl-2-oxopentanoate | cytosol | 1.1.1.86, 5.4.99.3 | - | -

Genes: KKB52507.1, KKB52503.1, KKB52509.1, KKB52508.1, KKB52512.1, KKB52499.1, KKB49973.1, KKB52510.1, KKB52501.1, KKB52500.1

Subsystem: Valine, leucine and isoleucine biosynthesis